Pathway: Biosynthesis of amino acids - Mycobacterium tuberculosis variant africanum
KEGG pathway maf01230
Organism: Mycobacterium tuberculosis variant africanum (Prokaryotes > Bacteria > Actinomycetota > Mycobacterium)
Derived from the reference map by orthology, which does not show that the pathway is active here.
Class: Pathway map

This map presents a modular architecture of the biosynthesis pathways of twenty amino acids, which may be viewed as consisting of the core part and its extensions. The core part is the KEGG module for conversion of three-carbon compounds from glyceraldehyde-3P to pyruvate, together with the pathways around serine and glycine. This KEGG module is the most conserved one in the KEGG MODULE database and is found in almost all the completely sequenced genomes. The extensions are the pathways containing the reaction modules RM001, RM033, RM032, and RM002 for biosynthesis of branched-chain amino acids (left) and basic amino acids (bottom), and the pathways for biosynthesis of histidine and aromatic amino acids (top right). It is interesting to note that the so-called essential amino acids that cannot be synthesized in human and other organisms generally appear in these extensions. Furthermore, the bottom extension of basic amino acids appears to be most divergent containing multiple pathways for lysine biosynthesis and multiple gene sets for arginine biosynthesis.

Valine/isoleucine biosynthesis, pyruvate => valine / 2-oxobutanoate => isoleucine (module M00019, complete in this genome)
Step 1: Pyruvate => (S)-2-Acetolactate. (S)-2-Acetolactate + CO2 <=> 2 Pyruvate (R00226, EC 2.2.1.6). Catalysed by acetolactate synthase I/II/III large subunit: ilvB1 (MAF_30090), ilvB2 (MAF_34850), ilvX (MAF_35220); acetolactate synthase I/III small subunit: ilvN (MAF_30080).
Step 2: (S)-2-Acetolactate <=> 3-Hydroxy-3-methyl-2-oxobutanoic acid (R05071, EC 1.1.1.86). Catalysed by ketol-acid reductoisomerase: ilvC (MAF_30070).
Step 3: 3-Hydroxy-3-methyl-2-oxobutanoic acid => (R)-2,3-Dihydroxy-3-methylbutanoate. (R)-2,3-Dihydroxy-3-methylbutanoate + NADP+ <=> 3-Hydroxy-3-methyl-2-oxobutanoic acid + NADPH + H+ (R04440, EC 1.1.1.86). Catalysed by ketol-acid reductoisomerase: ilvC.
- Alternative to steps 2-3: (S)-2-Acetolactate => (R)-2,3-Dihydroxy-3-methylbutanoate. (R)-2,3-Dihydroxy-3-methylbutanoate + NADP+ <=> (S)-2-Acetolactate + NADPH + H+ (R04439, EC 1.1.1.86). Catalysed by ketol-acid reductoisomerase: ilvC.
Step 4: (R)-2,3-Dihydroxy-3-methylbutanoate => 3-Methyl-2-oxobutanoic acid. (R)-2,3-Dihydroxy-3-methylbutanoate <=> 3-Methyl-2-oxobutanoic acid + H2O (R04441, EC 4.2.1.9). Catalysed by dihydroxy-acid dehydratase: ilvD (MAF_01900).
Step 5: 3-Methyl-2-oxobutanoic acid <=> L-Valine. L-Valine + 2-Oxoglutarate <=> 3-Methyl-2-oxobutanoic acid + L-Glutamate (R01214, EC 2.6.1.42). Catalysed by branched-chain amino acid aminotransferase: ilvE (MAF_22210).
Step 6: New starting compound: 2-Oxobutanoate => (S)-2-Aceto-2-hydroxybutanoate. Pyruvate + 2-Oxobutanoate <=> (S)-2-Aceto-2-hydroxybutanoate + CO2 (R08648, EC 2.2.1.6). Catalysed by acetolactate synthase I/II/III large subunit: ilvB1, ilvB2, ilvX; acetolactate synthase I/III small subunit: ilvN.
Step 7: (S)-2-Aceto-2-hydroxybutanoate <=> (R)-3-Hydroxy-3-methyl-2-oxopentanoate (R05069, EC 1.1.1.86). Catalysed by ketol-acid reductoisomerase: ilvC.
Step 8: (R)-3-Hydroxy-3-methyl-2-oxopentanoate => (R)-2,3-Dihydroxy-3-methylpentanoate. (R)-2,3-Dihydroxy-3-methylpentanoate + NADP+ <=> (R)-3-Hydroxy-3-methyl-2-oxopentanoate + NADPH + H+ (R05068, EC 1.1.1.86). Catalysed by ketol-acid reductoisomerase: ilvC.
Step 9: (R)-2,3-Dihydroxy-3-methylpentanoate => (S)-3-Methyl-2-oxopentanoic acid. (R)-2,3-Dihydroxy-3-methylpentanoate <=> (S)-3-Methyl-2-oxopentanoic acid + H2O (R05070, EC 4.2.1.9). Catalysed by dihydroxy-acid dehydratase: ilvD.
Step 10: (S)-3-Methyl-2-oxopentanoic acid <=> L-Isoleucine. L-Isoleucine + 2-Oxoglutarate <=> (S)-3-Methyl-2-oxopentanoic acid + L-Glutamate (R02199, EC 2.6.1.42). Catalysed by branched-chain amino acid aminotransferase: ilvE.

Lysine biosynthesis, succinyl-DAP pathway, aspartate => lysine (module M00016, complete in this genome)
Step 1: L-Aspartate => 4-Phospho-L-aspartate. ATP + L-Aspartate <=> ADP + 4-Phospho-L-aspartate (R00480, EC 2.7.2.4). Catalysed by aspartate kinase: ask (MAF_37180).
Step 2: 4-Phospho-L-aspartate => L-Aspartate 4-semialdehyde. L-Aspartate 4-semialdehyde + Orthophosphate + NADP+ <=> 4-Phospho-L-aspartate + NADPH + H+ (R02291, EC 1.2.1.11). Catalysed by aspartate-semialdehyde dehydrogenase: asd (MAF_37170).
Step 3: L-Aspartate 4-semialdehyde => (2S,4S)-4-Hydroxy-2,3,4,5-tetrahydrodipicolinate. L-Aspartate 4-semialdehyde + Pyruvate <=> (2S,4S)-4-Hydroxy-2,3,4,5-tetrahydrodipicolinate + H2O (R10147, EC 4.3.3.7). Catalysed by 4-hydroxy-tetrahydrodipicolinate synthase: dapA (MAF_27580).
Step 4: (2S,4S)-4-Hydroxy-2,3,4,5-tetrahydrodipicolinate => 2,3,4,5-Tetrahydrodipicolinate. 2,3,4,5-Tetrahydrodipicolinate + NAD+ + H2O <=> (2S,4S)-4-Hydroxy-2,3,4,5-tetrahydrodipicolinate + NADH + H+ (R04198, EC 1.17.1.8). Catalysed by 4-hydroxy-tetrahydrodipicolinate reductase: dapB (MAF_27780). Alternatively: 2,3,4,5-Tetrahydrodipicolinate + NADP+ + H2O <=> (2S,4S)-4-Hydroxy-2,3,4,5-tetrahydrodipicolinate + NADPH + H+ (R04199, EC 1.17.1.8). Catalysed by 4-hydroxy-tetrahydrodipicolinate reductase: dapB.
Step 5: 2,3,4,5-Tetrahydrodipicolinate => N-Succinyl-2-L-amino-6-oxoheptanedioate. Succinyl-CoA + 2,3,4,5-Tetrahydrodipicolinate + H2O <=> CoA + N-Succinyl-2-L-amino-6-oxoheptanedioate (R04365, EC 2.3.1.117). Catalysed by 2,3,4,5-tetrahydropyridine-2,6-dicarboxylate N-succinyltransferase: MAF_12200.
Step 6: N-Succinyl-2-L-amino-6-oxoheptanedioate => N-Succinyl-LL-2,6-diaminoheptanedioate. N-Succinyl-LL-2,6-diaminoheptanedioate + 2-Oxoglutarate <=> N-Succinyl-2-L-amino-6-oxoheptanedioate + L-Glutamate (R04475, EC 2.6.1.17). Catalysed by acetylornithine/N-succinyldiaminopimelate aminotransferase: argD (MAF_16680); N-succinyldiaminopimelate aminotransferase: MAF_08670.
Step 7: N-Succinyl-LL-2,6-diaminoheptanedioate => LL-2,6-Diaminoheptanedioate. N-Succinyl-LL-2,6-diaminoheptanedioate + H2O <=> Succinate + LL-2,6-Diaminoheptanedioate (R02734, EC 3.5.1.18). Catalysed by succinyl-diaminopimelate desuccinylase: dapE (MAF_12210).
Step 8: LL-2,6-Diaminoheptanedioate <=> meso-2,6-Diaminoheptanedioate (R02735, EC 5.1.1.7). Catalysed by diaminopimelate epimerase: dapF (MAF_27300).
Step 9: meso-2,6-Diaminoheptanedioate => L-Lysine. meso-2,6-Diaminoheptanedioate <=> L-Lysine + CO2 (R00451, EC 4.1.1.20). Catalysed by diaminopimelate decarboxylase: lysA (MAF_13150).

Methionine biosynthesis, aspartate => homoserine => methionine (module M00017, complete in this genome)
Step 1: L-Aspartate => 4-Phospho-L-aspartate. Reaction R00480 (ask), as in step 1 of module M00016.
Step 2: 4-Phospho-L-aspartate => L-Aspartate 4-semialdehyde. Reaction R02291 (asd), as in step 2 of module M00016.
Step 3: L-Aspartate 4-semialdehyde => L-Homoserine. L-Homoserine + NAD+ <=> L-Aspartate 4-semialdehyde + NADH + H+ (R01773, EC 1.1.1.3). Catalysed by homoserine dehydrogenase: thrA (MAF_13160). Alternatively: L-Homoserine + NADP+ <=> L-Aspartate 4-semialdehyde + NADPH + H+ (R01775, EC 1.1.1.3). Catalysed by homoserine dehydrogenase: thrA.
Step 4: L-Homoserine => O-Succinyl-L-homoserine. Succinyl-CoA + L-Homoserine <=> CoA + O-Succinyl-L-homoserine (R01777, EC 2.3.1.46). Catalysed by homoserine O-acetyltransferase/O-succinyltransferase: metA (MAF_33570).
Step 5: O-Succinyl-L-homoserine => L-Cystathionine. O-Succinyl-L-homoserine + L-Cysteine <=> L-Cystathionine + Succinate (R03260, EC 2.5.1.48). Catalysed by cystathionine gamma-synthase: metB (MAF_10920).
Step 6: From the product of step 3: L-Homoserine => O-Phospho-L-homoserine. ATP + L-Homoserine <=> ADP + O-Phospho-L-homoserine (R01771, EC 2.7.1.39). Catalysed by homoserine kinase: thrB (MAF_13180).
Step 7: O-Phospho-L-homoserine => L-Cystathionine. Reaction R13363. No gene is listed for this step.
Step 8: L-Cystathionine => L-Homocysteine. L-Cystathionine + H2O <=> L-Homocysteine + Ammonia + Pyruvate (R01286, EC 4.4.1.13). Catalysed by cysteine-S-conjugate beta-lyase: MAF_00750, MAF_23010.
Step 9: L-Homocysteine => L-Methionine. 5-Methyltetrahydropteroyltri-L-glutamate + L-Homocysteine <=> Tetrahydropteroyltri-L-glutamate + L-Methionine (R04405, EC 2.1.1.14). Catalysed by 5-methyltetrahydropteroyltriglutamate--homocysteine methyltransferase: metE (MAF_11490).

Histidine biosynthesis, PRPP => histidine (module M00026, complete in this genome)
Step 1: 5-Phospho-alpha-D-ribose 1-diphosphate => 1-(5-Phospho-D-ribosyl)-ATP. 1-(5-Phospho-D-ribosyl)-ATP + Diphosphate <=> ATP + 5-Phospho-alpha-D-ribose 1-diphosphate (R01071, EC 2.4.2.17). Catalysed by ATP phosphoribosyltransferase: hisG (MAF_21330).
Step 2: 1-(5-Phospho-D-ribosyl)-ATP => Phosphoribosyl-AMP. 1-(5-Phospho-D-ribosyl)-ATP + H2O <=> Phosphoribosyl-AMP + Diphosphate (R04035, EC 3.6.1.31). Catalysed by phosphoribosyl-ATP pyrophosphohydrolase: hisE (MAF_21340).
Step 3: Phosphoribosyl-AMP => 5-(5-Phospho-D-ribosylaminoformimino)-1-(5-phosphoribosyl)-imidazole-4-carboxamide. Phosphoribosyl-AMP + H2O <=> 5-(5-Phospho-D-ribosylaminoformimino)-1-(5-phosphoribosyl)-imidazole-4-carboxamide (R04037, EC 3.5.4.19). Catalysed by phosphoribosyl-AMP cyclohydrolase: hisI (MAF_16180).
Step 4: 5-(5-Phospho-D-ribosylaminoformimino)-1-(5-phosphoribosyl)-imidazole-4-carboxamide <=> N-(5'-Phospho-D-1'-ribulosylformimino)-5-amino-1-(5''-phospho-D-ribosyl)-4-imidazolecarboxamide (R04640, EC 5.3.1.16). Catalysed by phosphoribosyl isomerase A: hisA (MAF_16150).
Step 5: N-(5'-Phospho-D-1'-ribulosylformimino)-5-amino-1-(5''-phospho-D-ribosyl)-4-imidazolecarboxamide => D-erythro-1-(Imidazol-4-yl)glycerol 3-phosphate. N-(5'-Phospho-D-1'-ribulosylformimino)-5-amino-1-(5''-phospho-D-ribosyl)-4-imidazolecarboxamide + L-Glutamine <=> D-erythro-1-(Imidazol-4-yl)glycerol 3-phosphate + 1-(5'-Phosphoribosyl)-5-amino-4-imidazolecarboxamide + L-Glutamate (R04558, EC 4.3.2.10). Catalysed by imidazole glycerol-phosphate synthase subunit HisF: hisF (MAF_16170); imidazole glycerol-phosphate synthase subunit HisH: hisH (MAF_16140).
Step 6: D-erythro-1-(Imidazol-4-yl)glycerol 3-phosphate => 3-(Imidazol-4-yl)-2-oxopropyl phosphate. D-erythro-1-(Imidazol-4-yl)glycerol 3-phosphate <=> 3-(Imidazol-4-yl)-2-oxopropyl phosphate + H2O (R03457, EC 4.2.1.19). Catalysed by imidazoleglycerol-phosphate dehydratase: hisB (MAF_16130).
Step 7: 3-(Imidazol-4-yl)-2-oxopropyl phosphate => L-Histidinol phosphate. L-Histidinol phosphate + 2-Oxoglutarate <=> 3-(Imidazol-4-yl)-2-oxopropyl phosphate + L-Glutamate (R03243, EC 2.6.1.9). Catalysed by histidinol-phosphate aminotransferase: hisC1 (MAF_16120), cobC (MAF_22430), hisC2 (MAF_37870).
Step 8: L-Histidinol phosphate => L-Histidinol. L-Histidinol phosphate + H2O <=> L-Histidinol + Orthophosphate (R03013, EC 3.1.3.15). Catalysed by histidinol-phosphatase: MAF_31450.
Step 9: L-Histidinol => L-Histidinal. L-Histidinol + NAD+ <=> L-Histidinal + NADH + H+ (R03012, EC 1.1.1.23). Catalysed by histidinol dehydrogenase: hisD (MAF_16110).
Step 10: L-Histidinal => L-Histidine. L-Histidinal + H2O + NAD+ <=> L-Histidine + NADH + H+ (R01163, EC 1.1.1.23). Catalysed by histidinol dehydrogenase: hisD.

Glycolysis, core module involving three-carbon compounds (module M00002, complete in this genome)
Step 1: Glycerone phosphate <=> D-Glyceraldehyde 3-phosphate. D-Glyceraldehyde 3-phosphate <=> Glycerone phosphate (R01015, EC 5.3.1.1). Catalysed by triosephosphate isomerase (TIM): tpi (MAF_14600).
Step 2: D-Glyceraldehyde 3-phosphate <=> 3-Phospho-D-glyceroyl phosphate. D-Glyceraldehyde 3-phosphate + Orthophosphate + NAD+ <=> 3-Phospho-D-glyceroyl phosphate + NADH + H+ (R01061, EC 1.2.1.12). Catalysed by glyceraldehyde 3-phosphate dehydrogenase (phosphorylating): gap (MAF_14580).
Step 3: 3-Phospho-D-glyceroyl phosphate <=> 3-Phospho-D-glycerate. ATP + 3-Phospho-D-glycerate <=> ADP + 3-Phospho-D-glyceroyl phosphate (R01512, EC 2.7.2.3). Catalysed by phosphoglycerate kinase: pgk (MAF_14590).
Step 4: 3-Phospho-D-glycerate <=> 2-Phospho-D-glycerate. 2-Phospho-D-glycerate <=> 3-Phospho-D-glycerate (R01518, EC 5.4.2.11). Catalysed by 2,3-bisphosphoglycerate-dependent phosphoglycerate mutase: gpm1 (MAF_04930).
Step 5: 2-Phospho-D-glycerate <=> Phosphoenolpyruvate. 2-Phospho-D-glycerate <=> Phosphoenolpyruvate + H2O (R00658, EC 4.2.1.11). Catalysed by enolase 1/2/3: eno (MAF_10330).
Step 6: Phosphoenolpyruvate => Pyruvate. ATP + Pyruvate <=> ADP + Phosphoenolpyruvate (R00200, EC 2.7.1.40). Catalysed by pyruvate kinase: pykA (MAF_16290).

Ornithine biosynthesis, glutamate => ornithine (module M00028, complete in this genome)
Step 1: L-Glutamate => N-Acetyl-L-glutamate. Acetyl-CoA + L-Glutamate <=> CoA + N-Acetyl-L-glutamate (R00259, EC 2.3.1.1). Catalysed by amino-acid N-acetyltransferase: MAF_27520; glutamate N-acetyltransferase / amino-acid N-acetyltransferase: argJ (MAF_16660); N-acetylglutamate synthase: MAF_04300.
Step 2: N-Acetyl-L-glutamate => N-Acetyl-L-glutamate 5-phosphate. ATP + N-Acetyl-L-glutamate <=> ADP + N-Acetyl-L-glutamate 5-phosphate (R02649, EC 2.7.2.8). Catalysed by acetylglutamate kinase: argB (MAF_16670).
Step 3: N-Acetyl-L-glutamate 5-phosphate => N-Acetyl-L-glutamate 5-semialdehyde. N-Acetyl-L-glutamate 5-semialdehyde + Orthophosphate + NADP+ <=> N-Acetyl-L-glutamate 5-phosphate + NADPH + H+ (R03443, EC 1.2.1.38). Catalysed by N-acetyl-gamma-glutamyl-phosphate reductase: argC (MAF_16650).
Step 4: N-Acetyl-L-glutamate 5-semialdehyde => N-Acetylornithine. N-Acetylornithine + 2-Oxoglutarate <=> N-Acetyl-L-glutamate 5-semialdehyde + L-Glutamate (R02283, EC 2.6.1.11). Catalysed by acetylornithine/N-succinyldiaminopimelate aminotransferase: argD.
Step 5: N-Acetylornithine => L-Ornithine. N-Acetylornithine + L-Glutamate <=> L-Ornithine + N-Acetyl-L-glutamate (R02282, EC 2.3.1.35). Catalysed by glutamate N-acetyltransferase / amino-acid N-acetyltransferase: argJ.

Pentose phosphate pathway, non-oxidative phase, fructose-6P => ribose-5P (module M00007, complete in this genome)
Step 1: D-Fructose 6-phosphate + D-Glyceraldehyde 3-phosphate <=> D-Erythrose 4-phosphate + D-Xylulose 5-phosphate (R01067, EC 2.2.1.1). Catalysed by transketolase: tkt (MAF_14710).
Step 2: D-Erythrose 4-phosphate + D-Fructose 6-phosphate <=> Sedoheptulose 7-phosphate + D-Glyceraldehyde 3-phosphate. Sedoheptulose 7-phosphate + D-Glyceraldehyde 3-phosphate <=> D-Erythrose 4-phosphate + D-Fructose 6-phosphate (R08575, EC 2.2.1.2). Catalysed by transaldolase: tal (MAF_14700).
Step 3: Sedoheptulose 7-phosphate + D-Glyceraldehyde 3-phosphate <=> D-Ribose 5-phosphate + D-Xylulose 5-phosphate (R01641, EC 2.2.1.1). Catalysed by transketolase: tkt.
Step 4: D-Xylulose 5-phosphate <=> D-Ribulose 5-phosphate. D-Ribulose 5-phosphate <=> D-Xylulose 5-phosphate (R01529, EC 5.1.3.1). Catalysed by ribulose-phosphate 3-epimerase: rpe (MAF_14300).
Step 5: D-Ribulose 5-phosphate <=> D-Ribose 5-phosphate. D-Ribose 5-phosphate <=> D-Ribulose 5-phosphate (R01056, EC 5.3.1.6). Catalysed by ribose 5-phosphate isomerase B: MAF_24820.

Serine biosynthesis, glycerate-3P => serine (module M00020, complete in this genome)
Step 1: 3-Phospho-D-glycerate <=> 3-Phosphonooxypyruvate. 3-Phospho-D-glycerate + NAD+ <=> 3-Phosphonooxypyruvate + NADH + H+ (R01513, EC 1.1.1.95). Catalysed by D-3-phosphoglycerate dehydrogenase / 2-oxoglutarate reductase: serA2 (MAF_07380), serA1 (MAF_30010).
Step 2: 3-Phosphonooxypyruvate <=> O-Phospho-L-serine. O-Phospho-L-serine + 2-Oxoglutarate <=> 3-Phosphonooxypyruvate + L-Glutamate (R04173, EC 2.6.1.52). Catalysed by phosphoserine aminotransferase: serC (MAF_08930).
Step 3: O-Phospho-L-serine => L-Serine. O-Phospho-L-serine + H2O <=> L-Serine + Orthophosphate (R00582, EC 3.1.3.3). Catalysed by phosphoserine phosphatase: serB2 (MAF_30490).

Citrate cycle, first carbon oxidation, oxaloacetate => 2-oxoglutarate (module M00010, complete in this genome)
Step 1: Oxaloacetate + Acetyl-CoA => Citrate. Citrate + CoA <=> Acetyl-CoA + H2O + Oxaloacetate (R00351, EC 2.3.3.1, 2.3.3.5). Catalysed by citrate synthase: citA (MAF_08980), gltA2 (MAF_09050), gltA1 (MAF_11470).
Step 2: Citrate => Isocitrate. Citrate <=> cis-Aconitate + H2O (R01325, EC 4.2.1.3). Catalysed by aconitate hydratase: acn (MAF_14980). Then: Isocitrate <=> cis-Aconitate + H2O (R01900, EC 4.2.1.3). Catalysed by aconitate hydratase: acn. Alternatively: Citrate <=> Isocitrate (R01324, EC 4.2.1.3). Catalysed by aconitate hydratase: acn.
Step 3: Isocitrate => 2-Oxoglutarate. Isocitrate + NADP+ <=> Oxalosuccinate + NADPH + H+ (R01899, EC 1.1.1.42). Catalysed by isocitrate dehydrogenase: icd2 (MAF_00660), icd1 (MAF_33550). Then: Oxalosuccinate <=> 2-Oxoglutarate + CO2 (R00268, EC 1.1.1.42). Catalysed by isocitrate dehydrogenase: icd2, icd1. Alternatively: Isocitrate + NADP+ <=> 2-Oxoglutarate + CO2 + NADPH + H+ (R00267, EC 1.1.1.42). Catalysed by isocitrate dehydrogenase: icd2, icd1.

Proline biosynthesis, glutamate => proline (module M00015, complete in this genome)
Step 1: L-Glutamate => L-Glutamyl 5-phosphate. ATP + L-Glutamate <=> ADP + L-Glutamyl 5-phosphate (R00239, EC 2.7.2.11). Catalysed by glutamate 5-kinase: proB (MAF_24560).
Step 2: L-Glutamyl 5-phosphate => L-Glutamate 5-semialdehyde. L-Glutamate 5-semialdehyde + Orthophosphate + NADP+ <=> L-Glutamyl 5-phosphate + NADPH + H+ (R03313, EC 1.2.1.41). Catalysed by glutamate-5-semialdehyde dehydrogenase: proA (MAF_24420).
Step 3: L-Glutamate 5-semialdehyde => (S)-1-Pyrroline-5-carboxylate. L-Glutamate 5-semialdehyde <=> (S)-1-Pyrroline-5-carboxylate + H2O (R03314). Non-enzymatic.
Step 4: (S)-1-Pyrroline-5-carboxylate => L-Proline. L-Proline + NADP+ <=> (S)-1-Pyrroline-5-carboxylate + NADPH + H+ (R01251, EC 1.5.1.2). Catalysed by pyrroline-5-carboxylate reductase: proC (MAF_05050).

Arginine biosynthesis, ornithine => arginine (module M00844, complete in this genome)
Step 1: Carbamoyl phosphate + L-Ornithine => L-Citrulline. Carbamoyl phosphate + L-Ornithine <=> Orthophosphate + L-Citrulline (R01398, EC 2.1.3.3). Catalysed by ornithine carbamoyltransferase: argF (MAF_16690).
Step 2: L-Citrulline + L-Aspartate => N-(L-Arginino)succinate. ATP + L-Citrulline + L-Aspartate <=> AMP + Diphosphate + N-(L-Arginino)succinate (R01954, EC 6.3.4.5). Catalysed by argininosuccinate synthase: argG (MAF_16710).
Step 3: N-(L-Arginino)succinate => L-Arginine + Fumarate. N-(L-Arginino)succinate <=> Fumarate + L-Arginine (R01086, EC 4.3.2.1). Catalysed by argininosuccinate lyase: argH (MAF_16720).

Cysteine biosynthesis, serine => cysteine (module M00021, complete in this genome)
Step 1: L-Serine => O-Acetyl-L-serine. L-Serine + Acetyl-CoA <=> O-Acetyl-L-serine + CoA (R00586, EC 2.3.1.30). Catalysed by serine O-acetyltransferase: cysE (MAF_23480).
Step 2: O-Acetyl-L-serine + Hydrogen sulfide => L-Cysteine. O-Acetyl-L-serine + Hydrogen sulfide <=> L-Cysteine + Acetate (R00897, EC 2.5.1.47). Catalysed by cysteine synthase: cysK1 (MAF_23470), MAF_36920.

Shikimate pathway, phosphoenolpyruvate + erythrose-4P => chorismate (module M00022, partly present)
Step 1: Phosphoenolpyruvate + D-Erythrose 4-phosphate => 2-Dehydro-3-deoxy-D-arabino-heptonate 7-phosphate. Phosphoenolpyruvate + D-Erythrose 4-phosphate + H2O <=> 2-Dehydro-3-deoxy-D-arabino-heptonate 7-phosphate + Orthophosphate (R01826, EC 2.5.1.54). Catalysed by 3-deoxy-7-phosphoheptulonate synthase: aroG (MAF_21890).
Step 2: 2-Dehydro-3-deoxy-D-arabino-heptonate 7-phosphate => 3-Dehydroquinate. 2-Dehydro-3-deoxy-D-arabino-heptonate 7-phosphate <=> 3-Dehydroquinate + Orthophosphate (R03083, EC 4.2.3.4). Catalysed by 3-dehydroquinate synthase: aroB (MAF_25540).
Step 3: 3-Dehydroquinate => 3-Dehydroshikimate. 3-Dehydroquinate <=> 3-Dehydroshikimate + H2O (R03084, EC 4.2.1.10). Catalysed by 3-dehydroquinate dehydratase II: aroD (MAF_25530).
Step 4: 3-Dehydroshikimate => Shikimate. Reaction R02413. No gene is listed for this step.
Step 5: Shikimate => Shikimate 3-phosphate. ATP + Shikimate <=> ADP + Shikimate 3-phosphate (R02412, EC 2.7.1.71). Catalysed by shikimate kinase: aroK (MAF_25550).
Step 6: Shikimate 3-phosphate => 5-O-(1-Carboxyvinyl)-3-phosphoshikimate. Phosphoenolpyruvate + Shikimate 3-phosphate <=> Orthophosphate + 5-O-(1-Carboxyvinyl)-3-phosphoshikimate (R03460, EC 2.5.1.19). Catalysed by 3-phosphoshikimate 1-carboxyvinyltransferase: aroA (MAF_32390).
Step 7: 5-O-(1-Carboxyvinyl)-3-phosphoshikimate => Chorismate. 5-O-(1-Carboxyvinyl)-3-phosphoshikimate <=> Chorismate + Orthophosphate (R01714, EC 4.2.3.5). Catalysed by chorismate synthase: aroF (MAF_25560).

Tryptophan biosynthesis, chorismate => tryptophan (module M00023, partly present)
Step 1: Chorismate => Anthranilate. Chorismate + Ammonia <=> Anthranilate + Pyruvate + H2O (R00985, EC 4.1.3.27). Catalysed by anthranilate synthase component I: trpE (MAF_16210). Alternatively: Chorismate + L-Glutamine <=> Anthranilate + Pyruvate + L-Glutamate (R00986, EC 4.1.3.27). Catalysed by anthranilate synthase component I: trpE.
Step 2: Anthranilate => N-(5-Phospho-D-ribosyl)anthranilate. N-(5-Phospho-D-ribosyl)anthranilate + Diphosphate <=> Anthranilate + 5-Phospho-alpha-D-ribose 1-diphosphate (R01073, EC 2.4.2.18). Catalysed by anthranilate phosphoribosyltransferase: trpD (MAF_22030).
Step 3: N-(5-Phospho-D-ribosyl)anthranilate <=> 1-(2-Carboxyphenylamino)-1-deoxy-D-ribulose 5-phosphate (R03509, EC 5.3.1.24). Catalysed by phosphoribosyl isomerase A: hisA.
Step 4: 1-(2-Carboxyphenylamino)-1-deoxy-D-ribulose 5-phosphate => Indoleglycerol phosphate. 1-(2-Carboxyphenylamino)-1-deoxy-D-ribulose 5-phosphate <=> Indoleglycerol phosphate + CO2 + H2O (R03508, EC 4.1.1.48). Catalysed by indole-3-glycerol phosphate synthase: trpC (MAF_16230).
Step 5: Indoleglycerol phosphate => L-Tryptophan. L-Serine + Indoleglycerol phosphate <=> L-Tryptophan + D-Glyceraldehyde 3-phosphate + H2O (R02722, EC 4.2.1.20). Catalysed by tryptophan synthase alpha chain: trpA (MAF_16250); tryptophan synthase beta chain: trpB (MAF_16240).

Phenylalanine biosynthesis, chorismate => phenylpyruvate => phenylalanine (module M00024, partly present)
Step 1: Chorismate <=> Prephenate (R01715, EC 5.4.99.5). Catalysed by chorismate mutase: MAF_09570, MAF_19070.
Step 2: Prephenate => Phenylpyruvate. Prephenate <=> Phenylpyruvate + H2O + CO2 (R01373, EC 4.2.1.51). Catalysed by prephenate dehydratase: pheA (MAF_38530).
Step 3: Phenylpyruvate => L-Phenylalanine. L-Phenylalanine + 2-Oxoglutarate <=> Phenylpyruvate + L-Glutamate (R00694, EC 2.6.1.9). Catalysed by histidinol-phosphate aminotransferase: hisC1, cobC, hisC2.

Tyrosine biosynthesis, chorismate => HPP => tyrosine (module M00025, partly present)
Step 1: Chorismate => Prephenate. Reaction R01715 (MAF_09570, MAF_19070), as in step 1 of module M00024.
Step 2: Prephenate => 3-(4-Hydroxyphenyl)pyruvate. Prephenate + NAD+ <=> 3-(4-Hydroxyphenyl)pyruvate + CO2 + NADH + H+ (R01728, EC 1.3.1.12). Catalysed by prephenate dehydrogenase: tyrA (MAF_37670).
Step 3: 3-(4-Hydroxyphenyl)pyruvate => L-Tyrosine. L-Tyrosine + 2-Oxoglutarate <=> 3-(4-Hydroxyphenyl)pyruvate + L-Glutamate (R00734, EC 2.6.1.9). Catalysed by histidinol-phosphate aminotransferase: hisC1, cobC, hisC2.

Isoleucine biosynthesis, pyruvate => 2-oxobutanoate (module M00535, partly present)
Step 1: Pyruvate => (R)-2-Methylmalate. Reaction R07399. No gene is listed for this step.
Step 2: (R)-2-Methylmalate => 2-Methylmaleate. (R)-2-Methylmalate <=> 2-Methylmaleate + H2O (R03896, EC 4.2.1.35). Catalysed by 3-isopropylmalate/(R)-2-methylmalate dehydratase large subunit: leuC (MAF_29930); 3-isopropylmalate/(R)-2-methylmalate dehydratase small subunit: leuD (MAF_29920).
Step 3: 2-Methylmaleate => D-erythro-3-Methylmalate. 2-Methylmaleate + H2O <=> D-erythro-3-Methylmalate (R03898, EC 4.2.1.35). Catalysed by 3-isopropylmalate/(R)-2-methylmalate dehydratase large subunit: leuC; 3-isopropylmalate/(R)-2-methylmalate dehydratase small subunit: leuD.
Step 4: D-erythro-3-Methylmalate => 2-Oxobutanoate. 2-Oxobutanoate + CO2 + NADH + H+ <=> D-erythro-3-Methylmalate + NAD+ (R00994, EC 1.1.1.85). Catalysed by 3-isopropylmalate dehydrogenase: leuB (MAF_30000).

Formaldehyde assimilation, ribulose monophosphate pathway (module M00345, partly present)
Step 1: D-Ribulose 5-phosphate + Formaldehyde <=> D-arabino-Hex-3-ulose 6-phosphate. Reaction R05338. No gene is listed for this step.
Step 2: D-arabino-Hex-3-ulose 6-phosphate <=> D-Fructose 6-phosphate. Reaction R05339. No gene is listed for this step.
Step 3: D-Fructose 6-phosphate <=> D-Fructose 1,6-bisphosphate. ATP + D-Fructose 6-phosphate <=> ADP + D-Fructose 1,6-bisphosphate (R00756, EC 2.7.1.11). Catalysed by 6-phosphofructokinase 2: pfkB (MAF_20440); ATP-dependent phosphofructokinase / diphosphate-dependent phosphofructokinase: pfkA (MAF_30160).
Step 4: D-Fructose 1,6-bisphosphate <=> D-Glyceraldehyde 3-phosphate. D-Fructose 1,6-bisphosphate <=> Glycerone phosphate + D-Glyceraldehyde 3-phosphate (R01068, EC 4.1.2.13). Catalysed by fructose-bisphosphate aldolase, class II: fba (MAF_03650).

Further reactions
- L-Threonine => 2-Oxobutanoate. L-Threonine <=> 2-Oxobutanoate + Ammonia (R00996, EC 4.3.1.19). Catalysed by threonine dehydratase: ilvA (MAF_15860).
- L-Methionine => S-Adenosyl-L-methionine. Orthophosphate + Diphosphate + S-Adenosyl-L-methionine <=> ATP + L-Methionine + H2O (R00177, EC 2.5.1.6). Catalysed by S-adenosylmethionine synthetase: metK (MAF_14140).
- S-Adenosyl-L-homocysteine => S-Ribosyl-L-homocysteine. S-Adenosyl-L-homocysteine + H2O <=> S-Ribosyl-L-homocysteine + Adenine (R00194, EC 3.2.2.9). Catalysed by adenosylhomocysteine nucleosidase: mtn (MAF_00920).
- O-Phospho-L-homoserine => L-Threonine. O-Phospho-L-homoserine + H2O <=> L-Threonine + Orthophosphate (R01466, EC 4.2.3.1). Catalysed by threonine synthase: thrC (MAF_13170).
- L-Arogenate => L-Phenylalanine. L-Arogenate <=> L-Phenylalanine + H2O + CO2 (R00691, EC 4.2.1.51). Catalysed by prephenate dehydratase: pheA.
- L-Serine + L-Homocysteine => L-Cystathionine. L-Serine + L-Homocysteine <=> L-Cystathionine + H2O (R01290, EC 4.2.1.22). Catalysed by cystathionine beta-synthase: cbs (MAF_10900).
- D-Ribose 5-phosphate => 5-Phospho-alpha-D-ribose 1-diphosphate. ATP + D-Ribose 5-phosphate <=> AMP + 5-Phospho-alpha-D-ribose 1-diphosphate (R01049, EC 2.7.6.1). Catalysed by ribose-phosphate pyrophosphokinase: prsA (MAF_10270).
- Pyruvate => Oxaloacetate. ATP + Pyruvate + HCO3- <=> ADP + Orthophosphate + Oxaloacetate (R00344, EC 6.4.1.1). Catalysed by pyruvate carboxylase: pca (MAF_29720).
- 3-Methyl-2-oxobutanoic acid => alpha-Isopropylmalate. alpha-Isopropylmalate + CoA <=> Acetyl-CoA + 3-Methyl-2-oxobutanoic acid + H2O (R01213, EC 2.3.3.13). Catalysed by 2-isopropylmalate synthase: leuA (MAF_37190).
- alpha-Isopropylmalate => (2R,3S)-3-Isopropylmalate. (2R,3S)-3-Isopropylmalate <=> alpha-Isopropylmalate (R10170, EC 4.2.1.33). Catalysed by 3-isopropylmalate/(R)-2-methylmalate dehydratase large subunit: leuC; 3-isopropylmalate/(R)-2-methylmalate dehydratase small subunit: leuD.
- (2R,3S)-3-Isopropylmalate => 4-Methyl-2-oxopentanoate. (2R,3S)-3-Isopropylmalate + NAD+ <=> 4-Methyl-2-oxopentanoate + CO2 + NADH + H+ (R10052, EC 1.1.1.85). Catalysed by 3-isopropylmalate dehydrogenase: leuB.
- L-Aspartate => L-Asparagine. ATP + L-Aspartate + L-Glutamine + H2O <=> AMP + Diphosphate + L-Asparagine + L-Glutamate (R00578, EC 6.3.5.4). Catalysed by asparagine synthase (glutamine-hydrolysing): asnB (MAF_22120).
- L-Glutamate => L-Glutamine. ATP + L-Glutamate + Ammonia <=> ADP + Orthophosphate + L-Glutamine (R00253, EC 6.3.1.2). Catalysed by glutamine synthetase: glnA3 (MAF_19000), glnA1 (MAF_22320), glnA2 (MAF_22340), glnA4 (MAF_28650).
- L-Glutamine => L-Glutamate. 2 L-Glutamate + NADP+ <=> L-Glutamine + 2-Oxoglutarate + NADPH + H+ (R00114, EC 1.4.1.13). Catalysed by glutamate synthase (NADPH) large chain: gltB (MAF_38740); glutamate synthase (NADPH) small chain: gltD (MAF_38730).
- Glycine <=> L-Serine. 5,10-Methylenetetrahydrofolate + Glycine + H2O <=> Tetrahydrofolate + L-Serine (R00945, EC 2.1.2.1). Catalysed by glycine hydroxymethyltransferase: glyA2 (MAF_00700), glyA1 (MAF_11080).
- L-Serine => Pyruvate. L-Serine <=> Pyruvate + Ammonia (R00220, EC 4.3.1.17, 4.3.1.19). Catalysed by L-serine dehydratase: sdaA (MAF_00690); threonine dehydratase: ilvA.
- 2-Oxoglutarate <=> L-Glutamate. L-Alanine + 2-Oxoglutarate <=> Pyruvate + L-Glutamate (R00258, EC 2.6.1.2). Catalysed by alanine-synthesizing transaminase: aspC (MAF_03390).
- (S)-1-Pyrroline-5-carboxylate => L-Proline. L-Proline + NAD+ <=> (S)-1-Pyrroline-5-carboxylate + NADH + H+ (R01248, EC 1.5.1.2). Catalysed by pyrroline-5-carboxylate reductase: proC.
- O-Phospho-L-serine => L-Cysteine. O-Phospho-L-serine + Hydrogen sulfide <=> L-Cysteine + Orthophosphate (R07274, EC 2.5.1.47). Catalysed by cysteine synthase: cysK1, MAF_36920.
- L-Histidinol => L-Histidine. L-Histidinol + 2 NAD+ + H2O <=> L-Histidine + 2 NADH + 2 H+ (R01158, EC 1.1.1.23). Catalysed by histidinol dehydrogenase: hisD.
- L-Leucine <=> 4-Methyl-2-oxopentanoate. L-Leucine + 2-Oxoglutarate <=> 4-Methyl-2-oxopentanoate + L-Glutamate (R01090, EC 2.6.1.42). Catalysed by branched-chain amino acid aminotransferase: ilvE.

Modules complete in this genome
- Valine/isoleucine biosynthesis, pyruvate => valine / 2-oxobutanoate => isoleucine (M00019)
- Serine biosynthesis, glycerate-3P => serine (M00020)
- Cysteine biosynthesis, serine => cysteine (M00021)
- Histidine biosynthesis, PRPP => histidine (M00026)
- Ornithine biosynthesis, glutamate => ornithine (M00028)
- Citrate cycle, first carbon oxidation, oxaloacetate => 2-oxoglutarate (M00010)
- Glycolysis, core module involving three-carbon compounds (M00002)
- PRPP biosynthesis, ribose-5P => PRPP (M00005)
- Pentose phosphate pathway, non-oxidative phase, fructose-6P => ribose-5P (M00007)
- Proline biosynthesis, glutamate => proline (M00015)
- Lysine biosynthesis, succinyl-DAP pathway, aspartate => lysine (M00016)
- Methionine biosynthesis, aspartate => homoserine => methionine (M00017)
- Threonine biosynthesis, aspartate => homoserine => threonine (M00018)
- Isoleucine biosynthesis, threonine => 2-oxobutanoate => isoleucine (M00570)
- Leucine biosynthesis, 2-oxoisovalerate => 2-oxoisocaproate (M00432)
- Arginine biosynthesis, ornithine => arginine (M00844)
